Fructose and mannose metabolism in Janibacter terrae
Subsystem of 103817.8 (emmamglass/ProbioticsAndWomensHealth), a genome-scale metabolic model of Janibacter terrae. It holds 8 reactions and 13 genes.
The model file names no subsystems; reactions are grouped by the subsystem or pathway that their identifiers have in BiGG, VMH, KEGG or MetaCyc, so a group may be only a fragment of its pathway.
The model names genes by KEGG entries, such as jte:ASJ30_08510. These are probably homologs, not this organism's own genes.

1. Mannose-1-Phosphate Guanylyltransferase (rxn33633_c), EC 2.7.7.13
   D-Mannose1-phosphate + GTP → PPi + GDP-mannose  (cytosol)
   Genes: jte:ASJ30_08510 or jte:ASJ30_11555 or jte:ASJ30_04005

2. beta-D-Fructan fructohydrolase (rxn15088_c), EC 3.2.1.80
   Levan + H2O ⇌ D-Fructose  (cytosol)
   Genes: marf:CJ739_2575

3. ATP:D-fructose 6-phosphotransferase (rxn32658_c), EC 2.7.1.1, 2.7.1.4
   ATP + D-Fructose ⇌ ADP + H+ + 6-O-phosphonato-beta-D-fructofuranose  (cytosol)
   Genes: jte:ASJ30_03065

4. D-mannose-6-phosphate aldose-ketose-isomerase (rxn32684_c), EC 5.3.1.8
   D-mannose-6-phosphate ⇌ 6-O-phosphonato-beta-D-fructofuranose  (cytosol)
   Genes: jte:ASJ30_11140 or jte:ASJ30_01540 or jli:EXU32_13835

5. Diphosphate:Beta-D-Fructose-6-Phosphate 1-Phosphotransferase (rxn15298_c), EC 2.7.1.90
   PPi + 6-O-phosphonato-beta-D-fructofuranose ⇌ Phosphate + H+ + 1,6-di-O-phosphonato-beta-D-fructofuranose  (cytosol)
   Genes: jte:ASJ30_13265

6. D-Mannose 6-phosphate 1,6-phosphomutase (rxn32754_c), EC 5.4.2.8
   D-Mannose1-phosphate ⇌ D-mannose-6-phosphate  (cytosol)
   Genes: jte:ASJ30_11150 or jte:ASJ30_11485

7. D-Allose-6-Phosphate Aldose-Ketose-Isomerase (rxn08113_c), EC 5.3.1.-
   D-Allose 6-phosphate ⇌ Allulose 6-phosphate  (cytosol)
   Genes: jte:ASJ30_10430

8. D-Fructose 1-phosphate D-glyceraldehyde-3-phosphate-lyase (rxn38459_c), EC 4.1.2.13
   D-fructose-1-phosphate ⇌ Glycerone-phosphate + D-Glyceraldehyde  (cytosol)
   Genes: jte:ASJ30_01030